Path2Models BMID000000141925: Selenocompound metabolism
Organism: Caulobacter segnis (strain ATCC 21756 / DSM 7131 / JCM 7823 / NBRC 15250 / LMG 17158 / TK0059)
10 reactions and 15 genes.
The model assigns no subsystems; reactions are grouped by the KEGG pathway of their KEGG reaction, so a group may be only a fragment of its pathway. Arrows are two-way because the pipeline did not curate directions.

1. Hydrogen selenide:NADP+ oxidoreductase (MNXR15372_i), EC 1.8.1.2, 1.8.1.9
   2 H(+) + 3 H2O + 3 NADP(+) + hydrogen selenide ⇌ 5 H(+) + selenous acid + 3 NADPH  (intracellular)
   Genes: Cseg_0920 or Cseg_1485 or Cseg_3474

2. R09367 (MNXR61124_i)
   H(+) + selenous acid + 4 glutathione ⇌ glutathione disulfide(2-) + 3 H2O + selenodiglutathione(2-)  (intracellular)

3. L-selenocysteine selenide-lyase (L-alanine-forming) (MNXR57189_i), EC 4.4.1.16
   H(+) + L-alanine zwitterion + an oxidized electron acceptor + hydrogen selenide ⇌ AH2 + L-selenocysteine zwitterion  (intracellular)
   Genes: Cseg_2148 or MetaCyc_GHVG_2179_MONOMER

4. ATP:selenate adenylyltransferase (MNXR55908_i), EC 2.7.7.4
   2 H(+) + selenic acid + ATP ⇌ 2 H(+) + diphosphate(3-) + adenosine 5'-phosphoselenate  (intracellular)
   Genes: Cseg_1543 or Cseg_1544 or MetaCyc_GHVG_1567_MONOMER

5. Selenomethionine:tRNAMet ligase (AMP-forming) (MNXR59708_i), EC 6.1.1.10
   diphosphate(3-) + AMP + Sem-tRNA(Met) ⇌ L-selenomethionine + ATP + tRNA(Met)  (intracellular)
   Genes: Cseg_1541

6. Selenomethionine methanethiol-lyase (deaminating) (MNXR59707_i), EC 4.4.1.1, 4.4.1.11
   NH4(+) + 2-oxobutanoate + methylselenol ⇌ L-selenomethionine + H2O  (intracellular)
   Genes: Cseg_0794

7. 5-methyltetrahydropteroyltri-L-glutamate:L-selenohomocysteine Se-methyltransferase (MNXR61122_i), EC 2.1.1.13, 2.1.1.14
   5 H(+) + L-selenomethionine + tetrahydropteroyltri-L-glutamate(4-) ⇌ 5 H(+) + selenohomocysteine + 5-methyltetrahydropteroyltri-L-glutamate(4-)  (intracellular)
   Genes: Cseg_1282 or Cseg_1283 or Cseg_1810

8. Selenocystathionine L-homocysteine-lyase (deaminating) (MNXR15847_i), EC 4.4.1.8
   2 H(+) + NH4(+) + pyruvate + selenohomocysteine ⇌ 2 H(+) + L-selenocystathionine + H2O  (intracellular)
   Genes: Cseg_1905 or MetaCyc_GHVG_1935_MONOMER

9. Se-methyl-L-selenocysteine methaneselenol-lyase (deaminating; pyruvate-forming) (MNXR61123_i), EC 4.4.1.16
   H2O + Se-methyl-L-selenocysteine zwitterion ⇌ NH4(+) + pyruvate + methylselenol  (intracellular)
   Genes: Cseg_2148

10. methaneselenol:NADP+ oxidoreductase (MNXR61128_i), EC 1.8.1.9
   2 H2O + 2 NADP(+) + methylselenol ⇌ 2 H(+) + Methylselenic acid + 2 NADPH  (intracellular)
   Genes: Cseg_0920 or Cseg_1485 or Cseg_3474

Genes: Cseg_0920, Cseg_1485, Cseg_3474, Cseg_0794, Cseg_1541, Cseg_2148, MetaCyc_GHVG_2179_MONOMER, Cseg_1543, Cseg_1544, MetaCyc_GHVG_1567_MONOMER, Cseg_1905, MetaCyc_GHVG_1935_MONOMER, Cseg_1282, Cseg_1283, Cseg_1810